iML976 (RamanLab/minRerouting): Pentose phosphate pathway
Organism: Escherichia coli str. K-12 substr. MG1655
11 reactions and 10 genes.
The model file names no subsystems; reactions are grouped by the subsystem or pathway that their identifiers have in BiGG, VMH, KEGG or MetaCyc, so a group may be only a fragment of its pathway.

1. Glucose 6-phosphate dehydrogenase (G6PDH2r), EC 1.1.1.363, 1.1.1.49
   D-Glucose 6-phosphate + NADP+ <=> 6-phospho-D-glucono-1,5-lactone + H+ + NADPH  (cytosol)
   Genes: zwf [b1852]

2. 6-phosphogluconolactonase (PGL), EC 3.1.1.31
   6-phospho-D-glucono-1,5-lactone + H2O => 6-Phospho-D-gluconate + H+  (cytosol)
   Genes: pgl [b0767]

3. 6-phosphogluconate dehydratase (EDD), EC 4.2.1.12
   6-Phospho-D-gluconate => 2-Dehydro-3-deoxy-D-gluconate 6-phosphate + H2O  (cytosol)
   Genes: edd [b1851]

4. 2-dehydro-3-deoxy-phosphogluconate aldolase (EDA), EC 4.1.2.14, 4.1.2.55
   2-Dehydro-3-deoxy-D-gluconate 6-phosphate => Glyceraldehyde 3-phosphate + Pyruvate  (cytosol)
   Genes: eda [b1850]

5. Transaldolase (TALA), EC 2.2.1.2
   Glyceraldehyde 3-phosphate + Sedoheptulose 7-phosphate <=> D-Erythrose 4-phosphate + D-Fructose 6-phosphate  (cytosol)
   Genes: talB [b0008]

6. Sedoheptulose 1,7-bisphosphate D-glyceraldehyde-3-phosphate-lyase (FBA3), EC 4.1.2, 4.1.2.13
   Sedoheptulose 1,7-bisphosphate <=> Dihydroxyacetone phosphate + D-Erythrose 4-phosphate  (cytosol)
   Genes: fbaA [b2925]

7. Transketolase (TKT2), EC 2.2.1.1
   D-Erythrose 4-phosphate + D-Xylulose 5-phosphate <=> D-Fructose 6-phosphate + Glyceraldehyde 3-phosphate  (cytosol)
   Genes: tktA [b2935]

8. Transketolase (TKT1), EC 2.2.1.1
   Alpha-D-Ribose 5-phosphate + D-Xylulose 5-phosphate <=> Glyceraldehyde 3-phosphate + Sedoheptulose 7-phosphate  (cytosol)
   Genes: tktA [b2935]

9. Phosphofructokinase (s7p) (PFK_3), EC 2.7.1, 2.7.1.11
   ATP + Sedoheptulose 7-phosphate => ADP + H+ + Sedoheptulose 1,7-bisphosphate  (cytosol)
   Genes: pfkA [b3916]

10. Ribose-5-phosphate isomerase (RPI), EC 5.3.1.6
   Alpha-D-Ribose 5-phosphate <=> D-Ribulose 5-phosphate  (cytosol)
   Genes: rpiA [b2914]

11. Ribulose 5-phosphate 3-epimerase (RPE), EC 5.1.3.1
   D-Ribulose 5-phosphate <=> D-Xylulose 5-phosphate  (cytosol)
   Genes: rpe [b3386]